Pantothenate and CoA biosynthesis in Deinococcus maricopensis (strain DSM 21211 / LMG 22137 / NRRL B-23946 / LB-34)
Subsystem of Path2Models BMID000000141896, a genome-scale metabolic model of Deinococcus maricopensis (strain DSM 21211 / LMG 22137 / NRRL B-23946 / LB-34). It holds 20 reactions and 27 genes.
The model assigns no subsystems; reactions are grouped by the KEGG pathway of their KEGG reaction, so a group may be only a fragment of its pathway. Arrows are two-way because the pipeline did not curate directions.

1. pyruvate:pyruvate acetaldehydetransferase (decarboxylating) (MNXR392_i), EC 2.2.1.6, 4.1.3.18
   H(+) + 2 pyruvate <-> CO(2) + 2-acetyllactate  (intracellular)
   Genes: Deima_1513 or Deima_1514 or MetaCyc_GHZG_1557_MONOMER or MetaCyc_GHZG_1558_MONOMER
   KEGG R00006, R00226

2. 2,3-Dihydroxy-3-methylbutanoate:NADP+ oxidoreductase (isomerizing) (MNXR3145_i), EC 1.1.1.86
   H(+) + 2-acetyllactate + NADPH <-> NADP(+) + 2,3-dihydroxy-3-methylbutanoate  (intracellular)
   Genes: Deima_1512 or MetaCyc_GHZG_1556_MONOMER
   KEGG R03051, R04439

3. 2,3-Dihydroxy-3-methylbutanoate hydro-lyase (MNXR1535_i), EC 4.2.1.9
   2,3-dihydroxy-3-methylbutanoate <-> H2O + 3-methyl-2-oxobutanoate  (intracellular)
   Genes: Deima_1505 or MetaCyc_GHZG_1549_MONOMER
   KEGG R01209, R04441

4. L-Valine:2-oxoglutarate aminotransferase (MNXR32586_i), EC 2.6.1.42, 2.6.1.6
   3-methyl-2-oxobutanoate + L-glutamate <-> L-valine zwitterion + 2-oxoglutarate  (intracellular)
   Genes: Deima_0375 or Deima_0460 or MetaCyc_GHZG_379_MONOMER
   KEGG R01214

5. 5,10-Methylenetetrahydrofolate:3-methyl-2-oxobutanoate hydroxymethyltransferase (MNXR3626_i), EC 2.1.2.11
   (6R)-5,10-methylenetetrahydrofolate + H2O + 3-methyl-2-oxobutanoate <-> (6S)-5,6,7,8-tetrahydrofolate + 2-dehydropantoate  (intracellular)
   Genes: Deima_0969 or MetaCyc_GHZG_998_MONOMER
   KEGG R01226

6. (R)-Pantoate:NADP+ 2-oxidoreductase (MNXR1788_i), EC 1.1.1.169
   H(+) + NADPH + 2-dehydropantoate <-> NADP(+) + (R)-pantoate  (intracellular)
   KEGG R02472

7. (R)-Pantoate:beta-alanine ligase (AMP-forming) (MNXR4088_i), EC 6.3.2.1
   H(+) + diphosphate(3-) + AMP + (R)-pantothenate <-> beta-alanine zwitterion + ATP + (R)-pantoate  (intracellular)
   Genes: Deima_2609 or MetaCyc_GHZG_2664_MONOMER
   KEGG R02473

8. L-aspartate 1-carboxy-lyase (beta-alanine-forming) (MNXR855_i), EC 4.1.1.11, 4.1.1.15
   H(+) + L-aspartate(1-) <-> CO(2) + beta-alanine zwitterion  (intracellular)
   Genes: Deima_1675 or MetaCyc_GHZG_1721_MONOMER
   KEGG R00489

9. Pantothenate amidohydrolase (MNXR6078_i), EC 3.5.1.22
   H2O + (R)-pantothenate <-> beta-alanine zwitterion + (R)-pantoate  (intracellular)
   Genes: Deima_2609
   KEGG R02474

10. N-[(R)-4'-Phosphopantothenoyl]-L-cysteine carboxy-lyase (MNXR4382_i), EC 4.1.1.36
   H(+) + N-[(R)-4-phosphonatopantothenoyl]-L-cysteinate <-> CO(2) + D-pantetheine 4'-phosphate  (intracellular)
   Genes: Deima_3106 or MetaCyc_GHZG_3167_MONOMER
   KEGG R03269

11. ATP:pantothenate 4'-phosphotransferase (MNXR5843_i), EC 2.7.1.33, 2.7.1.34
   H(+) + D-pantetheine 4'-phosphate + ADP <-> pantetheine + ATP  (intracellular)
   Genes: Deima_2271
   KEGG R02971

12. ATP:pantetheine-4'-phosphate adenylyltransferase (MNXR4514_i), EC 2.7.7.3
   H(+) + ATP + D-pantetheine 4'-phosphate <-> diphosphate(3-) + 3'-dephospho-CoA(2-)  (intracellular)
   Genes: Deima_1011 or MetaCyc_GHZG_1041_MONOMER
   KEGG R03035

13. ATP:dephospho-CoA 3'-phosphotransferase (MNXR1772_i), EC 2.7.1.24
   H(+) + CoA + ADP <-> ATP + 3'-dephospho-CoA(2-)  (intracellular)
   Genes: Deima_2651 or MetaCyc_GHZG_2706_MONOMER
   KEGG R00130

14. Dephospho-CoA nucleotidohydrolase (MNXR1773_i), EC 3.6.1.9
   H2O + 3'-dephospho-CoA(2-) <-> 2 H(+) + AMP + D-pantetheine 4'-phosphate  (intracellular)
   Genes: Deima_1011
   KEGG R03036

15. [Acyl-carrier-protein] 4'-pantetheine-phosphohydrolase (MNXR35616_i), EC 3.1.4.14
   H2O + holo-[acyl-carrier protein] <-> apo-[acyl-carrier protein] + D-pantetheine 4'-phosphate  (intracellular)
   KEGG R01623

16. CoA:apo-[acyl-carrier-protein] pantetheinephosphotransferase (MNXR35618_i), EC 2.7.8.-, 2.7.8.7
   CoA + apo-[acyl-carrier protein] <-> adenosine 3',5'-bisphosphate + holo-[acyl-carrier protein]  (intracellular)
   Genes: Deima_1244 or MetaCyc_GHZG_1284_MONOMER
   KEGG R01625

17. (R)-4'-Phosphopantothenate:L-cysteine ligase (MNXR4401_i), EC 6.3.2.5
   H(+) + diphosphate(3-) + AMP + N-[(R)-4-phosphonatopantothenoyl]-L-cysteinate <-> ATP + (R)-4'-phosphopantothenate + L-cysteine zwitterion  (intracellular)
   Genes: Deima_3106
   KEGG R04230

18. (R)-4'-Phosphopantothenate:L-cysteine ligase (MNXR4400_i), EC 6.3.2.5
   (R)-4'-phosphopantothenate + L-cysteine zwitterion + CTP(3-) <-> H(+) + diphosphate(3-) + CMP + N-[(R)-4-phosphonatopantothenoyl]-L-cysteinate  (intracellular)
   Genes: Deima_3106 or MetaCyc_GHZG_3167_MONOMER
   KEGG R04231

19. ATP:pantothenate 4'-phosphotransferase (MNXR15661_i), EC 2.7.1.33
   H(+) + N-[(R)-4-phosphonatopantothenoyl]-L-cysteinate + ADP <-> ATP + N-[(R)-pantothenoyl]-L-cysteinate  (intracellular)
   Genes: Deima_2271
   KEGG R04391

20. ATP:pantothenate 4'-phosphotransferase (MNXR4362_i), EC 2.7.1.33
   H(+) + (R)-4'-phosphopantothenate + ADP <-> ATP + (R)-pantothenate  (intracellular)
   Genes: Deima_2271 or MetaCyc_GHZG_2323_MONOMER
   KEGG R03018

Genes: Deima_0375, Deima_0460, MetaCyc_GHZG_379_MONOMER, Deima_1505, MetaCyc_GHZG_1549_MONOMER, Deima_1513, Deima_1514, MetaCyc_GHZG_1557_MONOMER, MetaCyc_GHZG_1558_MONOMER, Deima_2609, MetaCyc_GHZG_2664_MONOMER, Deima_1675, MetaCyc_GHZG_1721_MONOMER, Deima_2651, MetaCyc_GHZG_2706_MONOMER, Deima_1244, MetaCyc_GHZG_1284_MONOMER, Deima_2271, Deima_3106, MetaCyc_GHZG_3167_MONOMER, MetaCyc_GHZG_2323_MONOMER, Deima_0969, MetaCyc_GHZG_998_MONOMER, Deima_1512, MetaCyc_GHZG_1556_MONOMER, Deima_1011, MetaCyc_GHZG_1041_MONOMER